Phenylalanine metabolism in Ehrlichia ruminantium (strain Gardel)
Subsystem of Path2Models BMID000000140375, a genome-scale metabolic model of Ehrlichia ruminantium (strain Gardel). It holds 4 reactions and 1 gene.
The model assigns no subsystems; reactions are grouped by the KEGG pathway of their KEGG reaction, so a group may be only a fragment of its pathway. Arrows are two-way because the pipeline did not curate directions.

1. L-Phenylalanine:2-oxoglutarate aminotransferase, EC 2.6.1.1, 2.6.1.24, 2.6.1.42, 2.6.1.5, 2.6.1.57, 2.6.1.58, 2.6.1.60, 2.6.1.7, 2.6.1.9
   2-oxoglutarate + L-phenylalanine ⇌ keto-phenylpyruvate + L-glutamate  (intracellular)
   Genes: ERGA_CDS_03520

2. L-phenylalanine:NAD+ oxidoreductase (deaminating), EC 1.4.1.20, 1.4.1.9
   H2O + NAD(+) + L-phenylalanine ⇌ H(+) + NADH(2-) + NH4(+) + keto-phenylpyruvate  (intracellular)
   Genes: ERGA_CDS_03520

3. L-Phenylalanine:oxygen oxidoreductase (deaminating), EC 1.4.3.2
   H2O + dioxygen + L-phenylalanine ⇌ NH4(+) + keto-phenylpyruvate + hydrogen peroxide  (intracellular)
   Genes: ERGA_CDS_03520

4. L-phenylalanine:pyruvate aminotransferase, EC 2.6.1.58
   pyruvate + L-phenylalanine ⇌ keto-phenylpyruvate + L-alanine zwitterion  (intracellular)
   Genes: ERGA_CDS_03520